SRR22360833_bin.1 (ParkinsonLab/Chicken_microbiome): Dummy subsystem
Organism: an organism or community that the file does not name
3 reactions and 1 gene.

reaction | equation | compartment | EC | gene rule | PMID
hydrogen-peroxide:hydrogen-peroxide oxidoreductase | 2 H2O2 -> 2 H2O + O2 | cytosol | 1.11.1.6, 1.11.1.21 | k141_207831_1280_2986 | -
methanol:hydrogen-peroxide oxidoreductase | H2O2 + Methanol -> 2 H2O + Formaldehyde | cytosol | 1.11.1.6, 1.11.1.21 | k141_207831_1280_2986 | -
Hydorogen-peroxide:hydrogen-peroxide oxidoreductase | 4 O2 + 2 3-Hydroxyanthranilate -> 2 H2O2 + 2 H+ + 2 O2- + Cinnavalininate | cytosol | 1.11.1.6, 1.11.1.21 | k141_207831_1280_2986 | -